# Cardiolipin Biosynthesis CL(a-13:0/i-24:0/18:2(9Z,11Z)/a-13:0)[rac] (SMP0583828)

Organism: Bos taurus
Category: Metabolite Pathway / Metabolic
Propagated by homology from SMP0491984

## Summary
Cardiolipin (CL) is an important component of the inner mitochondrial membrane where it constitutes about 20% of the total lipid composition. It is essential for the optimal function of numerous enzymes that are involved in mitochondrial energy metabolism (Wikipedia). Cardiolipin biosynthesis occurs mainly in the mitochondria, but there also exists an alternative synthesis route for CDP-diacylglycerol that takes place in the endoplasmic reticulum. This second route may supplement this pathway. All membrane-localized enzymes are coloured dark green in the image. First, dihydroxyacetone phosphate (or glycerone phosphate) from glycolysis is used by the cytosolic enzyme glycerol-3-phosphate dehydrogenase [NAD(+)] to synthesize sn-glycerol 3-phosphate. Second, the mitochondrial outer membrane enzyme glycerol-3-phosphate acyltransferase esterifies an acyl-group to the sn-1 position of sn-glycerol 3-phosphate to form 1-acyl-sn-glycerol 3-phosphate (lysophosphatidic acid or LPA). Third, the enzyme 1-acyl-sn-glycerol-3-phosphate acyltransferase converts LPA into phosphatidic acid (PA or 1,2-diacyl-sn-glycerol 3-phosphate) by esterifying an acyl-group to the sn-2 position of the glycerol backbone. PA is then transferred to the inner mitochondrial membrane to continue cardiolipin synthesis. Fourth, magnesium-dependent phosphatidate cytidylyltransferase catalyzes the conversion of PA into CDP-diacylglycerol. Fifth, CDP-diacylglycerol--glycerol-3-phosphate 3-phosphatidyltransferase synthesizes phosphatidylglycerophosphate (PGP). Sixth, phosphatidylglycerophosphatase and protein-tyrosine phosphatase dephosphorylates PGP to form phosphatidylglycerol (PG). Last, cardiolipin synthase catalyzes the synthesis of cardiolipin by transferring a phosphatidyl group from a second CDP-diacylglycerol to PG. It requires a divalent metal cation cofactor.

## Proteins
Glycerol-3-phosphate dehydrogenase [NAD(+)], cytoplasmic (GPD1, Q5EA88); Glycerol-3-phosphate dehydrogenase [NAD(+)], cytoplasmic (GPD1, Q2HJE6); Phosphatidate cytidylyltransferase 2 (CDS2, A0JNC1); CDP-diacylglycerol--glycerol-3-phosphate 3-phosphatidyltransferase, mitochondrial (PGS1, Q2KJ28); Glycerol-3-phosphate acyltransferase; 1-Acyl-sn-glycerol-3-phosphate acyltransferase epsilon; Phosphatidylglycerophosphatase and protein-tyrosine phosphatase 1; Cardiolipin synthase

## Genes in the diagram
GPAM, AGPAT4, PTPMT1, CRLS1

## Metabolites
Anteisotridecanoyl-CoA; CDP-DG(18:2(9Z,11Z)/a-13:0); CDP-DG(a-13:0/i-24:0); Coenzyme A; Cytidine monophosphate; Cytidine triphosphate; Dihydroxyacetone phosphate; Glycerol 3-phosphate; Hydrogen Ion; Isotetracosanoyl-CoA; LysoPA(a-13:0/0:0); NAD; NADH; PA(a-13:0/i-24:0); PG(16:0/16:0); PGP(a-13:0/i-24:0); Phosphate; Pyrophosphate; Water

## Reactions among these elements
1. Dihydroxyacetone phosphate + NADH => Glycerol 3-phosphate + NAD; enzyme: Glycerol-3-phosphate dehydrogenase [NAD(+)], cytoplasmic (GPD1)
2. Anteisotridecanoyl-CoA + Glycerol 3-phosphate => Coenzyme A + LysoPA(a-13:0/0:0); enzyme: Glycerol-3-phosphate acyltransferase
3. LysoPA(a-13:0/0:0) + Isotetracosanoyl-CoA => PA(a-13:0/i-24:0) + Coenzyme A; enzyme: 1-Acyl-sn-glycerol-3-phosphate acyltransferase epsilon
4. Cytidine triphosphate + PA(a-13:0/i-24:0) => Pyrophosphate + CDP-DG(a-13:0/i-24:0); enzyme: Phosphatidate cytidylyltransferase 2
5. CDP-DG(a-13:0/i-24:0) + Glycerol 3-phosphate => PGP(a-13:0/i-24:0) + Cytidine monophosphate; enzyme: CDP-diacylglycerol--glycerol-3-phosphate 3-phosphatidyltransferase, mitochondrial

## References
PMID 16305752, PMID 16276094, PMID 19393038